243276.9 (emmamglass/PATHGENN): Glycolysis / Gluconeogenesis
Organism: Treponema pallidum subsp. pallidum str. Nichols
18 reactions and 15 genes.
The model file names no subsystems; reactions are grouped by the subsystem or pathway that their identifiers have in BiGG, VMH, KEGG or MetaCyc, so a group may be only a fragment of its pathway.
Identifiers like tpa:TP_0122 are KEGG genes, often of other species, which seem to stand in for this genome's matching genes.

- Oxaloacetate + ITP → Phosphoenolpyruvate + CO2 + IDP in the cytosol. Itp:Oxaloacetate Carboxy-Lyase (Adding Itp; Phosphoenolpyruvate-Forming) (EC 4.1.1.32), encoded by tpa:TP_0122.
- Oxaloacetate + GTP ⇌ CO2 + GDP + Phosphoenolpyruvate in the cytosol. Gtp:Oxaloacetate Carboxy-Lyase (Adding Gtp;Phosphoenolpyruvate-Forming) (EC 4.1.1.32), encoded by tpa:TP_0122.
- 2-Phospho-D-glycerate ⇌ H2O + Phosphoenolpyruvate in the cytosol. 14-3-2-protein (EC 4.2.1.11), encoded by tpa:TP_0817.
- CoA + Pyruvate + 2 Oxidizedferredoxin ⇌ CO2 + Acetyl-CoA + H+ + 2 Reducedferredoxin in the cytosol. pyruvate synthase (EC 1.2.7.-, 1.2.7.1), encoded by tpa:TP_0939.
- Dihydrolipoamide + Acetyl-CoA ⇌ S-Acetyldihydrolipoamide + CoA in the cytosol. DIHYDLIPACETRANS-RXN (EC 2.3.1.12), encoded by dsh:Dshi_0536.
- beta-D-Glucose + ATP ⇌ beta-D-Glucose 6-phosphate + ADP + H+ in the cytosol. Glucokinase (EC 2.7.1.1, 2.7.1.2), encoded by tpa:TP_0505.
- D-glucose-6-phosphate ⇌ beta-D-Glucose 6-phosphate in the cytosol. Glucose-6-Phosphate Isomerase (EC 5.1.3.15, 5.3.1.9), encoded by tpa:TP_0475.
- beta-D-Glucose 6-phosphate ⇌ D-fructose-6-phosphate in the cytosol. Glucose-6-Phosphate Isomerase (EC 5.3.1.9), encoded by tpa:TP_0475.
- ALPHA-D-GLUCOSE + ATP ⇌ 6-O-phosphonato-alpha-D-glucopyranose + ADP + H+ in the cytosol. ATP:alpha-D-glucose 6-phosphotransferase (EC 2.7.1.1, 2.7.1.2), encoded by tpa:TP_0505.
- 6-O-phosphonato-alpha-D-glucopyranose ⇌ 6-O-phosphonato-beta-D-fructofuranose in the cytosol. RXN-6182 (EC 5.3.1.9), encoded by tpa:TP_0475.
- 6-O-phosphonato-beta-D-fructofuranose + ATP ⇌ 1,6-di-O-phosphonato-beta-D-fructofuranose + ADP + H+ in the cytosol. 6-phosphofructokinase (EC 2.7.1.11), encoded by tpa:TP_0108.
- 1,6-di-O-phosphonato-beta-D-fructofuranose ⇌ Glycerone-phosphate + Glyceraldehyde3-phosphate in the cytosol. 1,6-Diphosphofructose aldolase (EC 4.1.2.13), encoded by tpa:TP_0662.
- Glyceraldehyde3-phosphate ⇌ Glycerone-phosphate in the cytosol. Triosephosphate Isomerase (EC 5.3.1.1), encoded by tpa:TP_0537.
- NAD + Phosphate + Glyceraldehyde3-phosphate ⇌ 1,3-Bisphospho-D-glycerate + NADH + H+ in the cytosol. 3-phosphoglyceraldehyde dehydrogenase (EC 1.2.1.12, 1.2.1.59), encoded by tpw:TPANIC_0844.
- ATP + 3-Phosphoglycerate ⇌ ADP + 1,3-Bisphospho-D-glycerate in the cytosol. 3-PGK (EC 2.7.2.3), encoded by tpas:TPSea814_000538.
- Ethanol + NAD ⇌ NADH + H+ + Acetaldehyde in the cytosol. ALCOHOL-DEHYDROG-RXN (EC 1.1.1.1, 1.1.1.71), encoded by calo:Cal7507_3911.
- 3-Phosphoglycerate ⇌ 2-Phospho-D-glycerate in the cytosol. 2-Phospho-D-glycerate 2,3-phosphomutase (EC 5.4.2.1, 5.4.2.11, 5.4.2.12), encoded by tpa:TP_0168.
- Glucose-1-phosphate ⇌ D-glucose-6-phosphate in the cytosol. Phosphoglucomutase (EC 5.4.2.2, 5.4.2.5), encoded by tphg:FUT81_01730 or tpa:TP_0642.

Genes: tpa:TP_0108, tpa:TP_0662, tpa:TP_0122, tpa:TP_0939, tpw:TPANIC_0844, tpa:TP_0505, tpa:TP_0537, calo:Cal7507_3911, tpa:TP_0168, dsh:Dshi_0536, tpas:TPSea814_000538, tphg:FUT81_01730, tpa:TP_0642, tpa:TP_0475, tpa:TP_0817